One subsystem of AGORA2 Escherichia coli KTE111, a genome-scale metabolic model of Escherichia coli KTE111, version 2.01: 205 reactions and 71 genes (part 1 of 2).

1. Acetyl-CoA:1-alkyl-sn-glycero-3-phosphate 2-O-acetyltransferase
   1-alkyl-sn-glycerol 3-phosphate(1-) + Acetyl-CoA + proton ⇌ 2-Acetyl-1-alkyl-sn-glycero-3-phosphate + Coenzyme A  (cytosol)
   Genes: A1WY_RS11755 or WP_000989419.1

2. 14-methyl-hexa-decanoyl-ACP[acyl-carrier-protein] transferase, EC 2.3.1.180
   14-methyl-hexa-decanoyl-ACP + Coenzyme A ⇌ acyl carrier protein + fa12coa,Anteiso-C17:0 CoA Anteisoheptadecanoyl-CoA  (cytosol)
   Genes: A1WY_RS14965
   MetaNetX MNXR53361

3. 2-methylbutanoyl-CoA[acyl-carrier-protein] transferase, EC 2.3.1.180
   2-methylbutanoyl-CoA(4-) + acyl carrier protein ⇌ 2-methylbutanoyl-ACP,2-methylbutyryl-ACP + Coenzyme A  (cytosol)
   Genes: A1WY_RS14965
   MetaNetX MNXR53357

4. 12-methyl-tetra-decanoyl-ACP[acyl-carrier-protein] transferase, EC 2.3.1.180
   12-methyl-tetra-decanoyl-ACP + Coenzyme A ⇌ acyl carrier protein + fa4coa,Anteiso-C15:0 CoA Anteisopentadecanoyl-CoA  (cytosol)
   Genes: A1WY_RS14965
   MetaNetX MNXR53360

5. 2-methylpropionyl-CoA[acyl-carrier-protein] transferase, EC 2.3.1.180
   acyl carrier protein + isobutyryl-CoA(4-) ⇌ 2-methylpropionyl-ACP,isobutyryl-ACP + Coenzyme A  (cytosol)
   Genes: A1WY_RS14965
   MetaNetX MNXR53359

6. 14-methyl-pentadecanoyl-ACP[acyl-carrier-protein] transferase, EC 2.3.1.180
   14-methyl-pentadecanoyl-ACP + Coenzyme A ⇌ acyl carrier protein + fa6coa,Iso-C16:0 CoA Isohexadecanoyl-CoA  (cytosol)
   Genes: A1WY_RS14965
   MetaNetX MNXR53365

7. 15-methyl-hexa-decanoyl-ACP[acyl-carrier-protein] transferase, EC 2.3.1.180
   15-methyl-hexa-decanoyl-ACP + Coenzyme A ⇌ acyl carrier protein + fa11coa, Iso-C17:0 CoA Isoheptadecanoyl-CoA  (cytosol)
   Genes: A1WY_RS14965
   MetaNetX MNXR53363

8. 13-methyl-tetra-decanoyl-ACP[acyl-carrier-protein] transferase, EC 2.3.1.180
   13-methyl-tetra-decanoyl-ACP + Coenzyme A ⇌ acyl carrier protein + fa3coa,Iso-C15:0 CoA Isopentadecanoyl-CoA  (cytosol)
   Genes: A1WY_RS14965
   MetaNetX MNXR53362

9. 12-methyl-tridecanoyl-ACP[acyl-carrier-protein] transferase, EC 2.3.1.180
   12-methyl-tridecanoyl-ACP + Coenzyme A ⇌ acyl carrier protein + fa1coa,Iso-C14:0 CoA Isotetradecanoyl-CoA  (cytosol)
   Genes: A1WY_RS14965
   MetaNetX MNXR53364

10. 3-methylbutanoyl-CoA[acyl-carrier-protein] transferase, EC 2.3.1.180
   acyl carrier protein + Isovaleryl-CoA ⇌ 3-methylbutanoyl-ACP,isovaleryl-ACP + Coenzyme A  (cytosol)
   Genes: A1WY_RS14965
   MetaNetX MNXR53358

11. hexadecanoyl-ACP[acyl-carrier-protein] transferase, EC 2.3.1.180
   Coenzyme A + Palmitoyl-ACP (n-C16:0ACP) ⇌ acyl carrier protein + Palmitoyl-CoA (n-C16:0CoA)  (cytosol)
   Genes: A1WY_RS14965
   MetaNetX MNXR78083

12. stearyl-ACP[acyl-carrier-protein] transferase, EC 2.3.1.180
   Coenzyme A + Octadecanoyl-ACP (n-C18:0ACP) ⇌ acyl carrier protein + Stearoyl-CoA (n-C18:0CoA)  (cytosol)
   Genes: A1WY_RS14965
   MetaNetX MNXR53368

13. tetradecanoyl-ACP[acyl-carrier-protein] transferase, EC 2.3.1.180
   Coenzyme A + Myristoyl-ACP (n-C14:0ACP) ⇌ acyl carrier protein + Tetradecanoyl-CoA (n-C14:0CoA)  (cytosol)
   Genes: A1WY_RS14965
   MetaNetX MNXR53366

14. myristoyl-1-acylglycerol-3-phosphate O-acyltransferase, EC 2.3.1.51
   1-tetradecanoyl-sn-glycerol 3-phosphate + Tetradecanoyl-CoA (n-C14:0CoA) → Coenzyme A + 1,2-ditetradecanoyl-sn-glycerol 3-phosphate  (cytosol)
   Genes: A1WY_RS05620 or WP_000965722.1
   MetaNetX MNXR94333

15. CDP-diacylglycerol synthetase (n-C14:0), EC 2.7.7.41
   CTP + proton + 1,2-ditetradecanoyl-sn-glycerol 3-phosphate → CDP-1,2-ditetradecanoylglycerol + Diphosphate  (cytosol)
   Genes: A1WY_RS19220 or WP_000922446.1 or A1WY_RS13390
   MetaNetX MNXR82152

16. CDP-Diacylglycerol pyrophostatase (n-C14:0), EC 3.6.1.26
   CDP-1,2-ditetradecanoylglycerol + Water → CMP + 2 proton + 1,2-ditetradecanoyl-sn-glycerol 3-phosphate  (cytosol)
   Genes: WP_001326656.1 or A1WY_RS01070
   MetaNetX MNXR81884

17. Phosphatidylglycerol synthase (n-C14:0), EC 2.7.8.5
   CDP-1,2-ditetradecanoylglycerol + Glycerol 3-phosphate → CMP + proton + Phosphatidylglycerophosphate (ditetradecanoyl, n-C14:0)  (cytosol)
   Genes: A1WY_RS10945 or A1WY_RS13395 or WP_001160187.1
   MetaNetX MNXR69693

18. phosphatidylglycerol phosphate phosphatase (n-C14:0), EC 3.1.3.27
   Water + Phosphatidylglycerophosphate (ditetradecanoyl, n-C14:0) → Phosphatidylglycerol (ditetradecanoyl, n-C14:0) + hydrogenphosphate  (cytosol)
   Genes: (A1WY_RS18155 or WP_000154044.1) or (WP_001256538.1 or A1WY_RS13880)
   MetaNetX MNXR94243

19. myristoyl-cardiolipin synthase, EC 2.7.8.-
   2 Phosphatidylglycerol (ditetradecanoyl, n-C14:0) ⇌ cardiolipin (tetratetradecanoyl, n-C14:0) + Glycerol  (cytosol)
   Genes: A1WY_RS02405 or A1WY_RS16455 or A1WY_RS14310
   MetaNetX MNXR94338

20. palmitoyl-cardiolipin synthase, EC 2.7.8.-
   2 Phosphatidylglycerol (dihexadecanoyl, n-C16:0) ⇌ cardiolipin (tetrahexadecanoyl, n-C16:0) + Glycerol  (cytosol)
   Genes: A1WY_RS14310 or A1WY_RS16455 or A1WY_RS02405
   MetaNetX MNXR80553

21. stearoyl-cardiolipin synthase, EC 2.7.8.-
   2 Phosphatidylglycerol (dioctadecanoyl, n-C18:0) ⇌ cardiolipin (tetraoctadecanoyl, n-C18:0) + Glycerol  (cytosol)
   Genes: A1WY_RS02405 or A1WY_RS16455 or A1WY_RS14310
   MetaNetX MNXR80555

22. anteisopentadecanoyl-cardiolipin synthase, EC 2.7.8.-
   2 Phosphatidylglycerol (12-methyl-tetradecanoyl, anteiso-C15) ⇌ cardiolipin (12-methyl-tetradecanoyl, anteiso-C15) + Glycerol  (cytosol)
   Genes: A1WY_RS02405 or A1WY_RS16455 or A1WY_RS14310
   MetaNetX MNXR80560

23. anteisoheptadecanoyl-cardiolipin synthase, EC 2.7.8.-
   2 Phosphatidylglycerol (14-methyl-hexadecanoyl, anteiso-C17) ⇌ cardiolipin (14-methyl-hexadecanoyl, anteiso-C17) + Glycerol  (cytosol)
   Genes: A1WY_RS02405 or A1WY_RS16455 or A1WY_RS14310
   MetaNetX MNXR80557

24. isotetradecanoyl-cardiolipin synthase, EC 2.7.8.-
   2 Phosphatidylglycerol (12-methyltridecanoyl, iso-C14) ⇌ cardiolipin (12-methyl-tridecanoyl, iso-C14) + Glycerol  (cytosol)
   Genes: A1WY_RS16455 or A1WY_RS02405 or A1WY_RS14310
   MetaNetX MNXR80558

25. isopentadecanoyl-cardiolipin synthase, EC 2.7.8.-
   2 Phosphatidylglycerol (13-methyltetradecanoyl, iso-C15) ⇌ cardiolipin (13-methyl-tetradecanoyl, iso-C15) + Glycerol  (cytosol)
   Genes: A1WY_RS14310 or A1WY_RS02405 or A1WY_RS16455
   MetaNetX MNXR80559

26. isohexadecanoyl-cardiolipin synthase, EC 2.7.8.-
   2 Phosphatidylglycerol (14-methylpentadecanoyl, iso-C16) ⇌ cardiolipin (14-methyl-pentadecanoyl, iso-C16) + Glycerol  (cytosol)
   Genes: A1WY_RS14310 or A1WY_RS02405 or A1WY_RS16455
   MetaNetX MNXR80561

27. isoheptadecanoyl-cardiolipin synthase, EC 2.7.8.-
   2 Phosphatidylglycerol (15-methyl-hexadecanoyl, iso-C17) ⇌ cardiolipin (15-methyl-hexadecanoyl, iso-C17) + Glycerol  (cytosol)
   Genes: A1WY_RS14310 or A1WY_RS02405 or A1WY_RS16455
   MetaNetX MNXR80556

28. Glycerol dehydrogenase, EC 1.1.1.6
   Glycerol + Nicotinamide adenine dinucleotide → glycerone + proton + Nicotinamide adenine dinucleotide - reduced  (cytosol)
   Genes: (A1WY_RS17335 or A1WY_RS00935 or WP_000374004.1) or (A1WY_RS17335 or A1WY_RS00935 or WP_000374004.1)
   MetaNetX MNXR69172

29. Glycerol Kinase, EC 2.7.1.30
   ATP + Glycerol → ADP + Glycerol 3-phosphate + proton  (cytosol)
   Genes: A1WY_RS01030 or WP_000136788.1
   Rhea 21647; KEGG R00847; MetaNetX MNXR100348

30. glycerol-3-phosphate acyltransferase (C12:0), EC 2.3.1.15
   Dodecanoyl-ACP (n-C12:0ACP) + Glycerol 3-phosphate → 1-acyl-sn-glycerol 3-phosphate(2-) + acyl carrier protein  (cytosol)
   Genes: (WP_001272796.1 or A1WY_RS21890) or (A1WY_RS14975 and A1WY_RS05430)
   MetaNetX MNXR55513

31. 1-tetradecanoyl-sn-glycerol 3-phosphate O-acyltransferase (n-C12:0), EC 2.3.1.51
   1-acyl-sn-glycerol 3-phosphate(2-) + Dodecanoyl-ACP (n-C12:0ACP) → acyl carrier protein + 1,2-didodecanoyl-sn-glycerol 3-phosphate  (cytosol)
   Genes: WP_000965722.1 or A1WY_RS05620
   MetaNetX MNXR68311

32. CDP-diacylglycerol synthetase (n-C12:0), EC 2.7.7.41
   CTP + proton + 1,2-didodecanoyl-sn-glycerol 3-phosphate → CDP-1,2-didodecanoylglycerol + Diphosphate  (cytosol)
   Genes: WP_000922446.1 or A1WY_RS13390 or A1WY_RS19220
   MetaNetX MNXR68647

33. CDP-Diacylglycerol pyrophostatase (n-C12:0), EC 3.6.1.26
   CDP-1,2-didodecanoylglycerol + Water → CMP + 2 proton + 1,2-didodecanoyl-sn-glycerol 3-phosphate  (cytosol)
   Genes: WP_001326656.1 or A1WY_RS01070
   MetaNetX MNXR68488

34. Phosphatidylglycerol synthase (n-C12:0), EC 2.7.8.5
   CDP-1,2-didodecanoylglycerol + Glycerol 3-phosphate → CMP + proton + Phosphatidylglycerophosphate (didodecanoyl, n-C12:0)  (cytosol)
   Genes: A1WY_RS13395 or WP_001160187.1 or A1WY_RS10945
   MetaNetX MNXR69692

35. phosphatidylglycerol phosphate phosphatase (n-C14:0), EC 3.1.3.27
   Water + Phosphatidylglycerophosphate (didodecanoyl, n-C12:0) → Phosphatidylglycerol (didodecanoyl, n-C12:0) + hydrogenphosphate  (cytosol)
   Genes: (WP_000154044.1 or A1WY_RS18155) or (A1WY_RS13880 or WP_001256538.1)
   MetaNetX MNXR69680

36. Phosphatidylserine syntase (n-C12:0), EC 2.7.8.8
   CDP-1,2-didodecanoylglycerol + L-serine → CMP + proton + phosphatidylserine (didodecanoyl, n-C12:0)  (cytosol)
   Genes: A1WY_RS07790
   MetaNetX MNXR69812

37. Phosphatidylserine decarboxylase (n-C12:0), EC 4.1.1.65
   proton + phosphatidylserine (didodecanoyl, n-C12:0) → Carbon dioxide + phosphatidylethanolamine (didodecanoyl, n-C12:0)  (cytosol)
   Genes: A1WY_RS21280
   MetaNetX MNXR84034

38. Lysophospholipase L1 (2-acylglycerophosphotidate, n-C12:0), EC 3.1.1.5
   1-acyl-sn-glycerol 3-phosphate(2-) + Water → laurate + Glycerol 3-phosphate + proton  (cytosol)
   Genes: WP_000487670.1 or A1WY_RS01525
   MetaNetX MNXR3269

39. glycerol-3-phosphate acyltransferase (C14:0), EC 2.3.1.15
   Glycerol 3-phosphate + Myristoyl-ACP (n-C14:0ACP) → 1-tetradecanoyl-sn-glycerol 3-phosphate + acyl carrier protein  (cytosol)
   Genes: (A1WY_RS21890 or WP_001272796.1) or (A1WY_RS05430 and A1WY_RS14975)
   MetaNetX MNXR69065

40. 1-tetradecanoyl-sn-glycerol 3-phosphate O-acyltransferase (n-C14:0), EC 2.3.1.51
   1-tetradecanoyl-sn-glycerol 3-phosphate + Myristoyl-ACP (n-C14:0ACP) → acyl carrier protein + 1,2-ditetradecanoyl-sn-glycerol 3-phosphate  (cytosol)
   Genes: A1WY_RS05620 or WP_000965722.1
   MetaNetX MNXR81582

41. Lysophospholipase L1 (2-acylglycerophosphotidate, n-C14:0), EC 3.1.1.5
   1-tetradecanoyl-sn-glycerol 3-phosphate + Water → Glycerol 3-phosphate + proton + tetradecanoate (n-C14:0)  (cytosol)
   Genes: A1WY_RS01525 or WP_000487670.1
   MetaNetX MNXR3270

42. glycerol-3-phosphate acyltransferase (C14:1), EC 2.3.1.15
   Glycerol 3-phosphate + cis-tetradec-7-enoyl-[acyl-carrier protein] (n-C14:1) → 1-tetradec-7-enoyl-sn-glycerol 3-phosphate + acyl carrier protein  (cytosol)
   Genes: (A1WY_RS21890 or WP_001272796.1) or (A1WY_RS05430 and A1WY_RS14975)
   MetaNetX MNXR69066

43. 1-tetradec-7-enoyl-sn-glycerol 3-phosphate O-acyltransferase (n-C14:1), EC 2.3.1.51
   1-tetradec-7-enoyl-sn-glycerol 3-phosphate + cis-tetradec-7-enoyl-[acyl-carrier protein] (n-C14:1) → acyl carrier protein + 1,2-ditetradec-7-enoyl-sn-glycerol 3-phosphate  (cytosol)
   Genes: A1WY_RS05620 or WP_000965722.1
   MetaNetX MNXR68313

44. CDP-diacylglycerol synthetase (n-C14:1), EC 2.7.7.41
   CTP + proton + 1,2-ditetradec-7-enoyl-sn-glycerol 3-phosphate → CDP-1,2-ditetradec-7-enoylglycerol + Diphosphate  (cytosol)
   Genes: A1WY_RS13390 or WP_000922446.1 or A1WY_RS19220
   MetaNetX MNXR68649

45. CDP-Diacylglycerol pyrophostatase (n-C14:1), EC 3.6.1.26
   CDP-1,2-ditetradec-7-enoylglycerol + Water → CMP + 2 proton + 1,2-ditetradec-7-enoyl-sn-glycerol 3-phosphate  (cytosol)
   Genes: A1WY_RS01070 or WP_001326656.1
   MetaNetX MNXR68490

46. Phosphatidylglycerol synthase (n-C14:1), EC 2.7.8.5
   CDP-1,2-ditetradec-7-enoylglycerol + Glycerol 3-phosphate → CMP + proton + Phosphatidylglycerophosphate (ditetradec-7-enoyl, n-C14:1)  (cytosol)
   Genes: WP_001160187.1 or A1WY_RS13395 or A1WY_RS10945
   MetaNetX MNXR69694

47. phosphatidylglycerol phosphate phosphatase (n-C14:1), EC 3.1.3.27
   Water + Phosphatidylglycerophosphate (ditetradec-7-enoyl, n-C14:1) → Phosphatidylglycerol (ditetradec-7-enoyl, n-C14:1) + hydrogenphosphate  (cytosol)
   Genes: (A1WY_RS18155 or WP_000154044.1) or (WP_001256538.1 or A1WY_RS13880)
   MetaNetX MNXR94244

48. Phosphatidylserine syntase (n-C14:1), EC 2.7.8.8
   CDP-1,2-ditetradec-7-enoylglycerol + L-serine → CMP + proton + phosphatidylserine (ditetradec-7-enoyl, n-C14:1)  (cytosol)
   Genes: A1WY_RS07790
   MetaNetX MNXR69814

49. Phosphatidylserine decarboxylase (n-C14:1), EC 4.1.1.65
   proton + phosphatidylserine (ditetradec-7-enoyl, n-C14:1) → Carbon dioxide + phosphatidylethanolamine (ditetradec-7-enoyl, n-C14:1)  (cytosol)
   Genes: A1WY_RS21280
   MetaNetX MNXR94266

50. Lysophospholipase L1 (2-acylglycerophosphotidate, n-C14:1), EC 3.1.1.5
   1-tetradec-7-enoyl-sn-glycerol 3-phosphate + Water → Glycerol 3-phosphate + proton + tetradecenoate (n-C14:1)  (cytosol)
   Genes: WP_000487670.1 or A1WY_RS01525
   MetaNetX MNXR69333

51. glycerol-3-phosphate acyltransferase (C16:0), EC 2.3.1.15
   Glycerol 3-phosphate + Palmitoyl-ACP (n-C16:0ACP) → 1-hexadecanoyl-sn-glycerol 3-phosphate + acyl carrier protein  (cytosol)
   Genes: (A1WY_RS21890 or WP_001272796.1) or (A1WY_RS14975 and A1WY_RS05430)
   MetaNetX MNXR69067

52. palmitoyl-1-acylglycerol-3-phosphate O-acyltransferase, EC 2.3.1.51
   1-hexadecanoyl-sn-glycerol 3-phosphate + Palmitoyl-CoA (n-C16:0CoA) → Coenzyme A + 1,2-dihexadecanoyl-sn-glycerol 3-phosphate  (cytosol)
   Genes: A1WY_RS05620 or WP_000965722.1
   MetaNetX MNXR94332

53. CDP-diacylglycerol synthetase (n-C16:0), EC 2.7.7.41
   CTP + proton + 1,2-dihexadecanoyl-sn-glycerol 3-phosphate → CDP-1,2-dihexadecanoylglycerol + Diphosphate  (cytosol)
   Genes: A1WY_RS19220 or A1WY_RS13390 or WP_000922446.1
   MetaNetX MNXR82153

54. CDP-Diacylglycerol pyrophostatase (n-C16:0), EC 3.6.1.26
   CDP-1,2-dihexadecanoylglycerol + Water → CMP + 2 proton + 1,2-dihexadecanoyl-sn-glycerol 3-phosphate  (cytosol)
   Genes: A1WY_RS01070 or WP_001326656.1
   MetaNetX MNXR81885

55. Phosphatidylglycerol synthase (n-C16:0), EC 2.7.8.5
   CDP-1,2-dihexadecanoylglycerol + Glycerol 3-phosphate → CMP + proton + Phosphatidylglycerophosphate (dihexadecanoyl, n-C16:0)  (cytosol)
   Genes: A1WY_RS10945 or A1WY_RS13395 or WP_001160187.1
   MetaNetX MNXR69695

56. phosphatidylglycerol phosphate phosphatase (n-C16:0), EC 3.1.3.27
   Water + Phosphatidylglycerophosphate (dihexadecanoyl, n-C16:0) → Phosphatidylglycerol (dihexadecanoyl, n-C16:0) + hydrogenphosphate  (cytosol)
   Genes: (A1WY_RS18155 or WP_000154044.1) or (A1WY_RS13880 or WP_001256538.1)
   MetaNetX MNXR69683

57. Phosphatidylserine syntase (n-C16:0), EC 2.7.8.8
   CDP-1,2-dihexadecanoylglycerol + L-serine → CMP + proton + phosphatidylserine (dihexadecanoyl, n-C16:0)  (cytosol)
   Genes: A1WY_RS07790
   MetaNetX MNXR69815

58. Phosphatidylserine decarboxylase (n-C16:0), EC 4.1.1.65
   proton + phosphatidylserine (dihexadecanoyl, n-C16:0) → Carbon dioxide + phosphatidylethanolamine (dihexadecanoyl, n-C16:0)  (cytosol)
   Genes: A1WY_RS21280
   MetaNetX MNXR69804

59. 1-hexadecanoyl-sn-glycerol 3-phosphate O-acyltransferase (n-C16:0), EC 2.3.1.51
   1-hexadecanoyl-sn-glycerol 3-phosphate + Palmitoyl-ACP (n-C16:0ACP) → acyl carrier protein + 1,2-dihexadecanoyl-sn-glycerol 3-phosphate  (cytosol)
   Genes: A1WY_RS05620 or WP_000965722.1
   MetaNetX MNXR81583

60. Lysophospholipase L1 (2-acylglycerophosphotidate, n-C16:0), EC 3.1.1.5
   1-hexadecanoyl-sn-glycerol 3-phosphate + Water → Glycerol 3-phosphate + proton + Hexadecanoate (n-C16:0)  (cytosol)
   Genes: A1WY_RS01525 or WP_000487670.1
   MetaNetX MNXR69334

61. glycerol-3-phosphate acyltransferase (C16:1), EC 2.3.1.15
   Glycerol 3-phosphate + cis-hexadec-9-enoyl-[acyl-carrier protein] (n-C16:1) → 1-hexadec-9-enoyl-sn-glycerol 3-phosphate + acyl carrier protein  (cytosol)
   Genes: (A1WY_RS21890 or WP_001272796.1) or (A1WY_RS14975 and A1WY_RS05430)
   MetaNetX MNXR82925

62. 1-hexadec-7-enoyl-sn-glycerol 3-phosphate O-acyltransferase (n-C16:1), EC 2.3.1.51
   1-hexadec-9-enoyl-sn-glycerol 3-phosphate + cis-hexadec-9-enoyl-[acyl-carrier protein] (n-C16:1) → acyl carrier protein + 1,2-dihexadec-9-enoyl-sn-glycerol 3-phosphate  (cytosol)
   Genes: WP_000965722.1 or A1WY_RS05620
   MetaNetX MNXR81585

63. CDP-diacylglycerol synthetase (n-C16:1), EC 2.7.7.41
   CTP + proton + 1,2-dihexadec-9-enoyl-sn-glycerol 3-phosphate → CDP-1,2-dihexadec-9-enoylglycerol + Diphosphate  (cytosol)
   Genes: A1WY_RS19220 or WP_000922446.1 or A1WY_RS13390
   MetaNetX MNXR68652

64. CDP-Diacylglycerol pyrophostatase (n-C16:1), EC 3.6.1.26
   CDP-1,2-dihexadec-9-enoylglycerol + Water → CMP + 2 proton + 1,2-dihexadec-9-enoyl-sn-glycerol 3-phosphate  (cytosol)
   Genes: A1WY_RS01070 or WP_001326656.1
   MetaNetX MNXR68493

65. Phosphatidylglycerol synthase (n-C16:1), EC 2.7.8.5
   CDP-1,2-dihexadec-9-enoylglycerol + Glycerol 3-phosphate → CMP + proton + Phosphatidylglycerophosphate (dihexadec-9-enoyl, n-C16:1)  (cytosol)
   Genes: WP_001160187.1 or A1WY_RS13395 or A1WY_RS10945
   MetaNetX MNXR69697

66. phosphatidylglycerol phosphate phosphatase (n-C16:1), EC 3.1.3.27
   Water + Phosphatidylglycerophosphate (dihexadec-9-enoyl, n-C16:1) → Phosphatidylglycerol (dihexadec-9-enoyl, n-C16:1) + hydrogenphosphate  (cytosol)
   Genes: (A1WY_RS18155 or WP_000154044.1) or (WP_001256538.1 or A1WY_RS13880)
   MetaNetX MNXR69685

67. Phosphatidylserine syntase (n-C16:1), EC 2.7.8.8
   CDP-1,2-dihexadec-9-enoylglycerol + L-serine → CMP + proton + phosphatidylserine (dihexadec-9-enoyl, n-C16:1)  (cytosol)
   Genes: A1WY_RS07790
   MetaNetX MNXR69816

68. Phosphatidylserine decarboxylase (n-C16:1), EC 4.1.1.65
   proton + phosphatidylserine (dihexadec-9-enoyl, n-C16:1) → Carbon dioxide + phosphatidylethanolamine (dihexadec-9enoyl, n-C16:1)  (cytosol)
   Genes: A1WY_RS21280
   MetaNetX MNXR84036

69. Lysophospholipase L1 (2-acylglycerophosphotidate, n-C16:1), EC 3.1.1.5
   1-hexadec-9-enoyl-sn-glycerol 3-phosphate + Water → Glycerol 3-phosphate + proton + Hexadecenoate (n-C16:1)  (cytosol)
   Genes: WP_000487670.1 or A1WY_RS01525
   MetaNetX MNXR80380

70. glycerol-3-phosphate acyltransferase (C18:0), EC 2.3.1.15
   Glycerol 3-phosphate + Octadecanoyl-ACP (n-C18:0ACP) → 1-octadecanoyl-sn-glycerol 3-phosphate + acyl carrier protein  (cytosol)
   Genes: (WP_001272796.1 or A1WY_RS21890) or (A1WY_RS05430 and A1WY_RS14975)
   MetaNetX MNXR82926

71. stearoyl-1-acylglycerol-3-phosphate O-acyltransferase, EC 2.3.1.51
   1-octadecanoyl-sn-glycerol 3-phosphate + Stearoyl-CoA (n-C18:0CoA) → Coenzyme A + 1,2-dioctadecanoyl-sn-glycerol 3-phosphate  (cytosol)
   Genes: WP_000965722.1 or A1WY_RS05620
   MetaNetX MNXR94334

72. CDP-diacylglycerol synthetase (n-C18:0), EC 2.7.7.41
   CTP + proton + 1,2-dioctadecanoyl-sn-glycerol 3-phosphate → CDP-1,2-dioctadecanoylglycerol + Diphosphate  (cytosol)
   Genes: A1WY_RS19220 or WP_000922446.1 or A1WY_RS13390
   MetaNetX MNXR82154

73. CDP-Diacylglycerol pyrophostatase (n-C18:0), EC 3.6.1.26
   CDP-1,2-dioctadecanoylglycerol + Water → CMP + 2 proton + 1,2-dioctadecanoyl-sn-glycerol 3-phosphate  (cytosol)
   Genes: WP_001326656.1 or A1WY_RS01070
   MetaNetX MNXR81886

74. Phosphatidylglycerol synthase (n-C18:0), EC 2.7.8.5
   CDP-1,2-dioctadecanoylglycerol + Glycerol 3-phosphate → CMP + proton + Phosphatidylglycerophosphate (dioctadecanoyl, n-C18:0)  (cytosol)
   Genes: A1WY_RS13395 or WP_001160187.1 or A1WY_RS10945
   MetaNetX MNXR69698

75. phosphatidylglycerol phosphate phosphatase (n-C18:0), EC 3.1.3.27
   Water + Phosphatidylglycerophosphate (dioctadecanoyl, n-C18:0) → Phosphatidylglycerol (dioctadecanoyl, n-C18:0) + hydrogenphosphate  (cytosol)
   Genes: (A1WY_RS18155 or WP_000154044.1) or (A1WY_RS13880 or WP_001256538.1)
   MetaNetX MNXR69686

76. Phosphatidylserine syntase (n-C18:0), EC 2.7.8.8
   CDP-1,2-dioctadecanoylglycerol + L-serine → CMP + proton + phosphatidylserine (dioctadecanoyl, n-C18:0)  (cytosol)
   Genes: A1WY_RS07790
   MetaNetX MNXR69817

77. Phosphatidylserine decarboxylase (n-C18:0), EC 4.1.1.65
   proton + phosphatidylserine (dioctadecanoyl, n-C18:0) → Carbon dioxide + phosphatidylethanolamine (dioctadecanoyl, n-C18:0)  (cytosol)
   Genes: A1WY_RS21280
   MetaNetX MNXR69806

78. 1-octadecanoyl-sn-glycerol 3-phosphate O-acyltransferase (n-C18:0), EC 2.3.1.51
   1-octadecanoyl-sn-glycerol 3-phosphate + Octadecanoyl-ACP (n-C18:0ACP) → acyl carrier protein + 1,2-dioctadecanoyl-sn-glycerol 3-phosphate  (cytosol)
   Genes: WP_000965722.1 or A1WY_RS05620
   MetaNetX MNXR81586

79. Lysophospholipase L1 (2-acylglycerophosphotidate, n-C18:0), EC 3.1.1.5
   1-octadecanoyl-sn-glycerol 3-phosphate + Water → Glycerol 3-phosphate + proton + octadecanoate (n-C18:0)  (cytosol)
   Genes: A1WY_RS01525 or WP_000487670.1
   MetaNetX MNXR69336

80. glycerol-3-phosphate acyltransferase (C18:1), EC 2.3.1.15
   Glycerol 3-phosphate + cis-octadec-11-enoyl-[acyl-carrier protein] (n-C18:1) → 1-octadec-11-enoyl-sn-glycerol 3-phosphate + acyl carrier protein  (cytosol)
   Genes: (WP_001272796.1 or A1WY_RS21890) or (A1WY_RS14975 and A1WY_RS05430)
   MetaNetX MNXR82928

81. 1-octadec-7-enoyl-sn-glycerol 3-phosphate O-acyltransferase (n-C18:1), EC 2.3.1.51
   1-octadec-11-enoyl-sn-glycerol 3-phosphate + cis-octadec-11-enoyl-[acyl-carrier protein] (n-C18:1) → acyl carrier protein + 1,2-dioctadec-11-enoyl-sn-glycerol 3-phosphate  (cytosol)
   Genes: WP_000965722.1 or A1WY_RS05620
   MetaNetX MNXR81588

82. CDP-diacylglycerol synthetase (n-C18:1), EC 2.7.7.41
   CTP + proton + 1,2-dioctadec-11-enoyl-sn-glycerol 3-phosphate → CDP-1,2-dioctadec-11-enoylglycerol + Diphosphate  (cytosol)
   Genes: A1WY_RS19220 or A1WY_RS13390 or WP_000922446.1
   MetaNetX MNXR68654

83. CDP-Diacylglycerol pyrophostatase (n-C18:1), EC 3.6.1.26
   CDP-1,2-dioctadec-11-enoylglycerol + Water → CMP + 2 proton + 1,2-dioctadec-11-enoyl-sn-glycerol 3-phosphate  (cytosol)
   Genes: A1WY_RS01070 or WP_001326656.1
   MetaNetX MNXR68495

84. Phosphatidylglycerol synthase (n-C18:1), EC 2.7.8.5
   CDP-1,2-dioctadec-11-enoylglycerol + Glycerol 3-phosphate → CMP + proton + Phosphatidylglycerophosphate (dioctadec-11-enoyl, n-C18:1)  (cytosol)
   Genes: WP_001160187.1 or A1WY_RS13395 or A1WY_RS10945
   MetaNetX MNXR69699

85. phosphatidylglycerol phosphate phosphatase (n-C18:1), EC 3.1.3.27
   Water + Phosphatidylglycerophosphate (dioctadec-11-enoyl, n-C18:1) → Phosphatidylglycerol (dioctadec-11-enoyl, n-C18:1) + hydrogenphosphate  (cytosol)
   Genes: (A1WY_RS18155 or WP_000154044.1) or (A1WY_RS13880 or WP_001256538.1)
   MetaNetX MNXR69687

86. Phosphatidylserine syntase (n-C18:1), EC 2.7.8.8
   CDP-1,2-dioctadec-11-enoylglycerol + L-serine → CMP + proton + phosphatidylserine (dioctadec-11-enoyl, n-C18:1)  (cytosol)
   Genes: A1WY_RS07790
   MetaNetX MNXR69818

87. Phosphatidylserine decarboxylase (n-C18:1), EC 4.1.1.65
   proton + phosphatidylserine (dioctadec-11-enoyl, n-C18:1) → Carbon dioxide + phosphatidylethanolamine (dioctadec-11-enoyl, n-C18:1)  (cytosol)
   Genes: A1WY_RS21280
   MetaNetX MNXR69807

88. Lysophospholipase L1 (2-acylglycerophosphotidate, n-C18:1), EC 3.1.1.5
   1-octadec-11-enoyl-sn-glycerol 3-phosphate + Water → Glycerol 3-phosphate + proton + octadecenoate (n-C18:1)  (cytosol)
   Genes: WP_000487670.1 or A1WY_RS01525
   MetaNetX MNXR69337

89. anteisopentadecanoyl-glycerol-3-phosphate O-acyltransferase, EC 2.3.1.15
   fa4coa,Anteiso-C15:0 CoA Anteisopentadecanoyl-CoA + Glycerol 3-phosphate + proton → 1-anteisopentadecanoyl-sn-glycerol 3-phosphate (12-methyl-tetradecanoyl, anteiso-C15) + Coenzyme A  (cytosol)
   Genes: (WP_001272796.1 or A1WY_RS21890) or (A1WY_RS14975 and A1WY_RS05430)
   MetaNetX MNXR28666

90. anteisopentadecanoyl-1-acylglycerol-3-phosphate O-acyltransferase, EC 2.3.1.51
   1-anteisopentadecanoyl-sn-glycerol 3-phosphate (12-methyl-tetradecanoyl, anteiso-C15) + fa4coa,Anteiso-C15:0 CoA Anteisopentadecanoyl-CoA → Coenzyme A + proton + 1,2-dianteisopentadecanoyl-sn-glycerol 3-phosphate (12-methyl-tetradecanoyl, anteiso-C15)  (cytosol)
   Genes: WP_000965722.1 or A1WY_RS05620
   MetaNetX MNXR28675

91. anteisopentadecanoyl-phosphatidate cytidylyltransferase, EC 2.7.7.41
   CTP + proton + 1,2-dianteisopentadecanoyl-sn-glycerol 3-phosphate (12-methyl-tetradecanoyl, anteiso-C15) → CDP-1,2-dianteisopentadecanoylglycerol (12-methyl-tetradecanoyl, anteiso-C15) + Diphosphate  (cytosol)
   Genes: A1WY_RS19220 or A1WY_RS13390 or WP_000922446.1
   MetaNetX MNXR80505

92. anteisopentadecanoyl-CDPdiacylglycerolsn-glycerol-3-phosphate 3-phosphatidyltransferase, EC 2.7.8.5
   CDP-1,2-dianteisopentadecanoylglycerol (12-methyl-tetradecanoyl, anteiso-C15) + Glycerol 3-phosphate → CMP + proton + Phosphatidylglycerophosphate (12-methyl-tetradecanoyl, anteiso-C15)  (cytosol)
   Genes: A1WY_RS10945 or A1WY_RS13395 or WP_001160187.1
   MetaNetX MNXR28720

93. anteisopentadecanoyl-Phosphatidylglycerophosphate phosphohydrolase, EC 3.1.3.27
   Water + Phosphatidylglycerophosphate (12-methyl-tetradecanoyl, anteiso-C15) → Phosphatidylglycerol (12-methyl-tetradecanoyl, anteiso-C15) + hydrogenphosphate  (cytosol)
   Genes: (WP_000154044.1 or A1WY_RS18155) or (A1WY_RS13880 or WP_001256538.1)
   MetaNetX MNXR28726

94. anteisopentadecanoyl-CDPdiacylglycerol-serine O-phosphatidyltransferase, EC 2.7.8.8
   CDP-1,2-dianteisopentadecanoylglycerol (12-methyl-tetradecanoyl, anteiso-C15) + L-serine → CMP + proton + Phosphatidylserine (12-methyl-tetradecanoyl, anteiso-C15)  (cytosol)
   Genes: A1WY_RS07790
   MetaNetX MNXR28687

95. anteisopentadecanoyl-phosphatidylserine decarboxylase, EC 4.1.1.65
   proton + Phosphatidylserine (12-methyl-tetradecanoyl, anteiso-C15) → Carbon dioxide + Phosphatidylethanolamine (12-methyl-tetradecanoyl, anteiso-C15)  (cytosol)
   Genes: A1WY_RS21280
   MetaNetX MNXR28693

96. anteisoheptadecanoyl-glycerol-3-phosphate O-acyltransferase, EC 2.3.1.15
   fa12coa,Anteiso-C17:0 CoA Anteisoheptadecanoyl-CoA + Glycerol 3-phosphate → 1-anteisoheptadecanoyl-sn-glycerol 3-phosphate (14-methyl-hexadecanoyl, anteiso-C17) + Coenzyme A  (cytosol)
   Genes: (A1WY_RS21890 or WP_001272796.1) or (A1WY_RS05430 and A1WY_RS14975)
   MetaNetX MNXR28663

97. anteisoheptadecanoyl-1-acylglycerol-3-phosphate O-acyltransferase, EC 2.3.1.51
   1-anteisoheptadecanoyl-sn-glycerol 3-phosphate (14-methyl-hexadecanoyl, anteiso-C17) + fa12coa,Anteiso-C17:0 CoA Anteisoheptadecanoyl-CoA → Coenzyme A + 1,2-dianteisoheptadecanoyl-sn-glycerol 3-phosphate (14-methyl-hexadecanoyl, anteiso-C17)  (cytosol)
   Genes: A1WY_RS05620 or WP_000965722.1
   MetaNetX MNXR28671

98. anteisoheptadecanoyl-phosphatidate cytidylyltransferase, EC 2.7.7.41
   CTP + proton + 1,2-dianteisoheptadecanoyl-sn-glycerol 3-phosphate (14-methyl-hexadecanoyl, anteiso-C17) → CDP-1,2-dianteisoheptadecanoylglycerol (14-methyl-hexadecanoyl, anteiso-C17) + Diphosphate  (cytosol)
   Genes: A1WY_RS13390 or WP_000922446.1 or A1WY_RS19220
   MetaNetX MNXR80502

99. anteisoheptadecanoyl-CDPdiacylglycerolsn-glycerol-3-phosphate 3-phosphatidyltransferase, EC 2.7.8.5
   CDP-1,2-dianteisoheptadecanoylglycerol (14-methyl-hexadecanoyl, anteiso-C17) + Glycerol 3-phosphate → CMP + proton + Phosphatidylglycerophosphate (14-methyl-hexadecanoyl, anteiso-C17)  (cytosol)
   Genes: A1WY_RS10945 or A1WY_RS13395 or WP_001160187.1
   MetaNetX MNXR28717

100. anteisoheptadecanoyl-Phosphatidylglycerophosphate phosphohydrolase, EC 3.1.3.27
   Water + Phosphatidylglycerophosphate (14-methyl-hexadecanoyl, anteiso-C17) → Phosphatidylglycerol (14-methyl-hexadecanoyl, anteiso-C17) + hydrogenphosphate  (cytosol)
   Genes: (WP_000154044.1 or A1WY_RS18155) or (WP_001256538.1 or A1WY_RS13880)
   MetaNetX MNXR28723

101. anteisoheptadecanoyl-CDPdiacylglycerol-serine O-phosphatidyltransferase, EC 2.7.8.8
   CDP-1,2-dianteisoheptadecanoylglycerol (14-methyl-hexadecanoyl, anteiso-C17) + L-serine → CMP + proton + Phosphatidylserine (14-methyl-hexadecanoyl, anteiso-C17)  (cytosol)
   Genes: A1WY_RS07790
   MetaNetX MNXR28684

102. anteisoheptadecanoyl-phosphatidylserine decarboxylase, EC 4.1.1.65
   proton + Phosphatidylserine (14-methyl-hexadecanoyl, anteiso-C17) → Carbon dioxide + Phosphatidylethanolamine (14-methyl-hexadecanoyl, anteiso-C17)  (cytosol)
   Genes: A1WY_RS21280
   MetaNetX MNXR28690

103. isotetradecanoyl-glycerol-3-phosphate O-acyltransferase, EC 2.3.1.15
   Glycerol 3-phosphate + proton + fa1coa,Iso-C14:0 CoA Isotetradecanoyl-CoA → 1-isotetradecanoyl-sn-glycerol 3-phosphate (12-methyl-tridecanoyl, iso-C14) + Coenzyme A  (cytosol)
   Genes: (WP_001272796.1 or A1WY_RS21890) or (A1WY_RS14975 and A1WY_RS05430)
   MetaNetX MNXR28664

Subsystem: Glycerophospholipid metabolism